One subsystem of gapfilled_cpd00050_c0 (C-CoMP-STC/GEM-mit1002), a genome-scale metabolic model of an organism or community that the file does not name: 5 reactions and 3 genes.
The model file names no subsystems; reactions are grouped by the subsystem or pathway that their identifiers have in BiGG, VMH, KEGG or MetaCyc, so a group may be only a fragment of its pathway.

reaction | equation | compartment | EC | gene rule | PMID
3-Hydroxy-L-kynurenine hydrolase | H2O + 3-Hydroxy-L-kynurenine => L-Alanine + H+ + 3-Hydroxyanthranilate | cytosol | 3.7.1.3 | 1609 | -
L-Kynurenine hydrolase | H2O + L-Kynurenine <=> L-Alanine + H+ + Anthranilate | cytosol | 3.7.1.3 | 1609 | -
Indole-3-acetamide amidohydrolase | H2O + Indole-3-acetamide => NH3 + Indoleacetate | cytosol | 3.5.1.4 | 3639 | -
L-tryptophan:oxygen 2,3-oxidoreductase (decyclizing) | O2 + L-Tryptophan => N-Formylkynurenine | cytosol | 1.13.11.11, 1.13.11.52 | 1122 | -
rxn02989 | 2-Amino-3-carboxymuconate semialdehyde => H2O + Quinolinate | cytosol | - | - | -

Subsystem: Tryptophan metabolism